A KEGG organism pathway
Organism: Curtobacterium flaccumfaciens AGQB46 (Prokaryotes > Bacteria > Actinomycetota > Curtobacterium)
Projected from a reference pathway through KEGG orthologs, so not all of it need apply to this organism.
Only part of this genome's gene assignments is listed here.

## Reactions
  L-Methionine => S-Adenosyl-L-methionine. Orthophosphate + Diphosphate + S-Adenosyl-L-methionine <=> ATP + L-Methionine + H2O (R00177, EC 2.5.1.6). Catalysed by S-adenosylmethionine synthetase: metK (OE229_12355).
  5'-Methylthioadenosine => 5-Methylthio-D-ribose. 5'-Methylthioadenosine + H2O <=> Adenine + 5-Methylthio-D-ribose (R01401, EC 3.2.2.9). Catalysed by adenosylhomocysteine nucleosidase: mtnN (OE229_06335).
  L-Homoserine => O-Phospho-L-homoserine. ATP + L-Homoserine <=> ADP + O-Phospho-L-homoserine (R01771, EC 2.7.1.39). Catalysed by homoserine kinase: thrB (OE229_12710).
  S-Adenosyl-L-homocysteine => S-Ribosyl-L-homocysteine. S-Adenosyl-L-homocysteine + H2O <=> S-Ribosyl-L-homocysteine + Adenine (R00194, EC 3.2.2.9). Catalysed by adenosylhomocysteine nucleosidase: mtnN.
  O-Acetyl-L-serine + Hydrogen sulfide => L-Cysteine. O-Acetyl-L-serine + Hydrogen sulfide <=> L-Cysteine + Acetate (R00897, EC 2.5.1.47). Catalysed by cysteine synthase: cysK (OE229_15340).
  3-Sulfino-L-alanine <=> L-Alanine + Sulfur dioxide (R00863, EC 4.1.1.12). Catalysed by aspartate 4-decarboxylase: aspD (OE229_10540).
  3-Sulfino-L-alanine => 3-Sulfinylpyruvate. 3-Sulfino-L-alanine + 2-Oxoglutarate <=> 3-Sulfinylpyruvate + L-Glutamate (R02619, EC 2.6.1.1). Catalysed by aspartate aminotransferase: OE229_10030.
  Mercaptopyruvate => Pyruvate. Mercaptopyruvate + Thioredoxin <=> Hydrogen sulfide + Pyruvate + Thioredoxin disulfide (R03105, EC 2.8.1.2). Catalysed by thiosulfate/3-mercaptopyruvate sulfurtransferase: OE229_16605.
  L-Cysteine <=> Mercaptopyruvate. L-Cysteine + 2-Oxoglutarate <=> Mercaptopyruvate + Glutamate (R00896, EC 2.6.1.1). Catalysed by aspartate aminotransferase: OE229_10030.
  L-Cysteate <=> 3-Sulfopyruvate. L-Cysteate + 2-Oxoglutarate <=> 3-Sulfopyruvate + L-Glutamate (R02433, EC 2.6.1.1). Catalysed by aspartate aminotransferase: OE229_10030.
  O-Phospho-L-serine <=> 3-Phosphonooxypyruvate. O-Phospho-L-serine + 2-Oxoglutarate <=> 3-Phosphonooxypyruvate + L-Glutamate (R04173, EC 2.6.1.52). Catalysed by phosphoserine aminotransferase: serC (OE229_00345).
  3-Phosphonooxypyruvate <=> 3-Phospho-D-glycerate. 3-Phospho-D-glycerate + NAD+ <=> 3-Phosphonooxypyruvate + NADH + H+ (R01513, EC 1.1.1.95). Catalysed by D-3-phosphoglycerate dehydrogenase / 2-oxoglutarate reductase: serA (OE229_13610).
  O-Phospho-L-serine => L-Cysteine. O-Phospho-L-serine + Hydrogen sulfide <=> L-Cysteine + Orthophosphate (R07274, EC 2.5.1.47). Catalysed by cysteine synthase: cysK.

The pathway described above: Cysteine and methionine metabolism - Curtobacterium flaccumfaciens AGQB46
KEGG pathway cpoi00270
Class: Metabolism > Amino acid metabolism

## Modules complete in this genome
  Cysteine biosynthesis, serine => cysteine (M00021)
